Vitamin B6 metabolism in Neisseria mucosa ATCC 25996
Subsystem of AGORA2 Neisseria mucosa ATCC 25996, a genome-scale metabolic model of Neisseria mucosa ATCC 25996, version 2.01. It holds 14 reactions and 11 genes.
Reactions are grouped by the subsystem they have in other AGORA2 strains.

- D-Erythrose 4-phosphate + H2O + NAD+ <=> 4-Phospho-D-erythronate + 2 H+ + NADH in the cytoplasm. Erythrose 4-phosphate dehydrogenase (EC 1.2.1.72), encoded by 546266.6.1860.peg.
- L-glutamate + 2-Oxo-3-hydroxy-4-phosphobutanoate <=> 2-Oxoglutarate + O-Phospho-4-hydroxy-L-threonine in the cytoplasm. O-Phospho-4-hydroxy-L-threonine:2-oxoglutarate aminotransferase (EC 2.6.1.52), encoded by 546266.6.784.peg.
- H2O + O-Phospho-4-hydroxy-L-threonine => 4-Hydroxy-L-threonine + phosphate in the cytoplasm. 4-Hydroxy-L-threonine synthase (EC 4.2.3.1), encoded by g.2185.peg.645.
- 1-deoxy-D-xylulose 5-phosphate + NAD+ + O-Phospho-4-hydroxy-L-threonine => CO2 + 2 H2O + H+ + NADH + Pyridoxine 5-phosphate + phosphate in the cytoplasm. Pyridoxine 5-phosphate synthase (EC 2.6.99.2), encoded by 546266.6.peg.2412.
- O2 + Pyridoxine 5-phosphate => Hydrogen peroxide + Pyridoxal 5-phosphate in the cytoplasm. Pyridoxine 5-Phosphate Oxidase (EC 1.4.3.5), encoded by 546266.6.2089.peg.
- H2O + Pyridoxal 5-phosphate => phosphate + Pyridoxal in the cytoplasm. Pyridoxal 5-Phosphate Phosphatase (EC 3.1.3.74), encoded by 546266.6.1629_15.peg.
- ATP + Pyridoxal => ADP + H+ + Pyridoxal 5-phosphate in the cytoplasm. Pyridoxal Kinase (EC 2.7.1.35), encoded by g.2185.peg.1176.
- NAD+ + Pyridoxine 5-phosphate => H+ + NADH + Pyridoxal 5-phosphate in the cytoplasm. pyridoxine 5-phosphate oxidase (anaerboic (EC 1.4.3.5), encoded by 546266.6.peg.2089.
- NAD+ + O-Phospho-4-hydroxy-L-threonine <=> 2-Amino-3-oxo-4-phosphonooxybutyrate + H+ + NADH in the cytoplasm. NAD-dependent threonine 4-phosphate dehydrogenase (EC 1.1.1.262), encoded by 546266.6.871_6.peg.
- 2-Amino-3-oxo-4-phosphonooxybutyrate + H+ => 3-Amino-2-oxopropyl phosphate + CO2 in the cytoplasm. 4-hydroxythreonine-4-phosphate dehydrogenase (EC 1.1.1.262), encoded by g.2185.peg.2103.
- 3-Amino-2-oxopropyl phosphate + 1-deoxy-D-xylulose 5-phosphate => 2 H2O + H+ + Pyridoxine 5-phosphate + phosphate in the cytoplasm. pyridoxine 5-phosphate synthase (EC 2.6.99.2), encoded by 546266.6.2412.peg.
- ATP + Pyridoxamine => ADP + H+ + Pyridoxamine 5-phosphate in the cytoplasm. Pyridoxamine Kinase (EC 2.7.1.35), encoded by g.2185.peg.1176.
- H2O + O2 + Pyridoxamine 5-phosphate => Hydrogen peroxide + Ammonium + Pyridoxal 5-phosphate in the cytoplasm. Pyridoxamine 5-Phosphate Oxidase (EC 1.4.3.5), encoded by 546266.6.peg.2089.
- ATP + Pyridoxine => ADP + H+ + Pyridoxine 5-phosphate in the cytoplasm. Pyridoxine Kinase (EC 2.7.1.35), encoded by g.2185.peg.1176.

Genes: g.2185.peg.645, g.2185.peg.2103, 546266.6.1860.peg, 546266.6.784.peg, 546266.6.2089.peg, 546266.6.peg.2089, 546266.6.peg.2412, 546266.6.2412.peg, 546266.6.871_6.peg, g.2185.peg.1176, 546266.6.1629_15.peg